Path2Models BMID000000140273: Fatty acid elongation
Organism: Bacillus amyloliquefaciens TA208
14 reactions and 6 genes.
The model assigns no subsystems; reactions are grouped by the KEGG pathway of their KEGG reaction, so a group may be only a fragment of its pathway. Arrows are two-way because the pipeline did not curate directions.

- CoA + 3-oxohexanoyl-CoA <=> acetyl-CoA(4-) + butanoyl-CoA in the intracellular. butanoyl-CoA:acetyl-CoA C-butanoyltransferase (EC 2.3.1.155, 2.3.1.16, 2.3.1.9), encoded by BAMTA208_04850 or BAMTA208_12390. KEGG R01177.
- H(+) + NADH(2-) + 3-oxohexanoyl-CoA <=> (S)-3-hydroxyhexanoyl-CoA + NAD(+) in the intracellular. (S)-hydroxyhexanoyl-CoA:NAD+ oxidoreductase (EC 1.1.1.211, 1.1.1.35), encoded by BAMTA208_16615. KEGG R04748.
- H2O + trans-hex-2-enoyl-CoA <=> (S)-3-hydroxyhexanoyl-CoA in the intracellular. (S)-Hydroxyhexanoyl-CoA hydro-lyase (EC 4.2.1.-, 4.2.1.17, 4.2.1.74), encoded by BAMTA208_14015. KEGG R04749.
- H(+) + NADH(2-) + 3-oxooctanoyl-CoA <=> (S)-3-hydroxyoctanoyl-CoA + NAD(+) in the intracellular. (S)-hydroxyoctanoyl-CoA:NAD+ oxidoreductase (EC 1.1.1.211, 1.1.1.35), encoded by BAMTA208_16615. KEGG R04745.
- H2O + trans-oct-2-enoyl-CoA <=> (S)-3-hydroxyoctanoyl-CoA in the intracellular. (S)-Hydroxyoctanoyl-CoA hydro-lyase (EC 4.2.1.17, 4.2.1.74), encoded by BAMTA208_14015. KEGG R04746.
- H(+) + NADH(2-) + 3-oxodecanoyl-CoA <=> (S)-3-hydroxydecanoyl-CoA + NAD(+) in the intracellular. (S)-hydroxydecanoyl-CoA:NAD+ oxidoreductase (EC 1.1.1.211, 1.1.1.35), encoded by BAMTA208_16615. KEGG R04743.
- H2O + trans-dec-2-enoyl-CoA <=> (S)-3-hydroxydecanoyl-CoA in the intracellular. (S)-Hydroxydecanoyl-CoA hydro-lyase (EC 4.2.1.17, 4.2.1.74), encoded by BAMTA208_14015. KEGG R04744.
- H(+) + NADH(2-) + 3-oxolauroyl-CoA <=> (S)-3-hydroxylauroyl-CoA + NAD(+) in the intracellular. (S)-3-hydroxydodecanoyl-CoA:NAD+ oxidoreductase (EC 1.1.1.211, 1.1.1.35), encoded by BAMTA208_16615. KEGG R04741.
- H2O + trans-dodec-2-enoyl-CoA(4-) <=> (S)-3-hydroxylauroyl-CoA in the intracellular. (S)-3-Hydroxydodecanoyl-CoA hydro-lyase (EC 4.2.1.17, 4.2.1.74), encoded by BAMTA208_14015. KEGG R04170.
- H(+) + NADH(2-) + 3-oxotetradecanoyl-CoA <=> (S)-3-hydroxytetradecanoyl-CoA + NAD(+) in the intracellular. (S)-3-Hydroxytetradecanoyl-CoA:NAD+ oxidoreductase (EC 1.1.1.211, 1.1.1.35), encoded by BAMTA208_16615. KEGG R04739.
- H2O + trans-tetradec-2-enoyl-CoA <=> (S)-3-hydroxytetradecanoyl-CoA in the intracellular. (S)-3-Hydroxytetradecanoyl-CoA hydro-lyase (EC 4.2.1.17, 4.2.1.74), encoded by BAMTA208_14015. KEGG R04740.
- H(+) + NADH(2-) + 3-oxopalmitoyl-CoA(4-) <=> NAD(+) + (S)-3-hydroxypalmitoyl-CoA in the intracellular. (S)-3-Hydroxyhexadecanoyl-CoA:NAD+ oxidoreductase (EC 1.1.1.211, 1.1.1.35), encoded by BAMTA208_16615. KEGG R04737.
- H2O + (E)-hexadec-2-enoyl-CoA <=> (S)-3-hydroxypalmitoyl-CoA in the intracellular. (S)-3-Hydroxyhexadecanoyl-CoA hydro-lyase (EC 4.2.1.17, 4.2.1.74), encoded by BAMTA208_14015. KEGG R04738.
- H2O + palmitoyl-CoA <=> H(+) + palmitate + CoA in the intracellular. Palmitoyl-CoA hydrolase (EC 3.1.2.2, 3.1.2.22), encoded by BAMTA208_04820 or BAMTA208_14025. KEGG R01274.